1496.5450.PATRIC.KEGGprot.bhi (csbl/cdifficile_diet_interactions): Histidine metabolism
Organism: an organism or community that the file does not name
15 reactions and 21 genes.
The model file names no subsystems; reactions are grouped by the subsystem or pathway that their identifiers have in BiGG, VMH, KEGG or MetaCyc, so a group may be only a fragment of its pathway.
Identifiers like cdf:CD630_22060 are KEGG genes, often of other species, which seem to stand in for this genome's matching genes.

reaction | equation | compartment | EC | gene rule | PMID
Imidazole acetaldehyde:NAD+ oxidoreductase | Imidazole acetaldehyde + H2O + NAD <-> 4-Imidazoleacetate + NADH + 2 H+ | cytosol | 1.2.1.3 | cdf:CD630_22060 | -
Phosphoribosyladenosine Triphosphate:Pyrophosphate Phosphoribosyltransferase | ATP + PRPP -> Phosphoribosyl-ATP + PPi + H+ | cytosol | 2.4.2.17 | cdf:CD630_15480 or cdc:CD196_1419 | -
Phosphoribosyl-Atp Pyrophosphatase | H2O + Phosphoribosyl-ATP -> Phosphoribosyl-AMP + PPi + 2 H+ | cytosol | 3.6.1.31 | cdf:CD630_15540 | -
1-(5-phospho-D-ribosyl)-AMP 1,6-hydrolase | H2O + Phosphoribosyl-AMP <-> phosphoribosylformiminoaicar-phosphate | cytosol | 3.5.4.19 | cdf:CD630_15540 | -
1-(5-Phosphoribosyl)-5-[(5-Phosphoribosylamino)Methylideneamino]Imidazole-4-Carboxamide Ketol-Isomerase | phosphoribosylformiminoaicar-phosphate <-> phosphoribulosylformimino-AICAR-phosphate | cytosol | 5.3.1.16 | cdf:CD630_15520 | -
GLUTAMIDOTRANS-RXN | phosphoribulosylformimino-AICAR-phosphate + L-Glutamine -> D-erythro-imidazol-glycerol-phosphate + AICAR + L-Glutamate + H+ | cytosol | 2.4.2.-, 4.1.3.-, 4.3.2.10 | cdf:CD630_15530 or cdf:CD630_15510 | -
5-Amino-2-oxopentanoate:2-oxoglutarate aminotransferase | imidazole acetol-phosphate + L-Glutamate <-> L-histidinol-phosphate + 2-Oxoglutarate | cytosol | 2.6.1.9 | cdf:CD630_22000 or tep:TepRe1_2041 or cdf:CD630_15490 | -
HISTIDPHOS-RXN | H2O + L-histidinol-phosphate -> L-Histidinol + Phosphate | cytosol | 3.1.3.15 | pste:PSTEL_21570 or ert:EUR_24750 or cdf:CD630_10690 or cdf:CD630_07370 or cdf:CD630_21910 or meku:HUW50_06775 | -
Histidinol dehydrogenase | NAD + L-Histidinol <-> NADH + H+ + L-Histidinal | cytosol | 1.1.1.23 | cdf:CD630_15820 | -
Histidinal dehydrogenase | L-Histidinal + H2O + NAD <-> L-Histidine + NADH + 2 H+ | cytosol | 1.1.1.23 | cdf:CD630_15820 | -
L-Histidine Ammonia-Lyase (Urocanate-Forming) | L-Histidine -> Urocanate + NH3 | cytosol | 4.3.1.3 | - | -
4,5-Dihydro-4-oxo-5-imidazolepropanoate hydro-lyase | 4-Imidazolone-5-propanoate <-> Urocanate + H2O | cytosol | 4.2.1.49 | - | -
5-Formiminotetrahydrofolate:L-glutamate N-formiminotransferase | 5-Formiminotetrahydrofolate + L-Glutamate <-> N-Formimino-L-glutamate + Tetrahydrofolate | cytosol | 2.1.2.5 | bbau:AEM51_01765 | -
D-erythro-1-(Imidazol-4-yl)glycerol 3-phosphate hydro-lyase | D-erythro-imidazol-glycerol-phosphate -> H2O + imidazole acetol-phosphate | cytosol | 4.2.1.19 | cdf:CD630_15500 | -
4-imidazolone-5-propanoate amidohydrolase | 4-Imidazolone-5-propanoate + H2O -> N-Formimino-L-glutamate | cytosol | 3.5.2.7 | abi:Aboo_1291 or tpk:JO40_03860 | -